One subsystem of Enterobacter_3 (cgj-tang/MAMBO_MCMC_run), a genome-scale metabolic model of Enterobacter sp. 638: 3 reactions and 4 genes.
The model file names no subsystems; reactions are grouped by the subsystem or pathway that their identifiers have in BiGG, VMH, KEGG or MetaCyc, so a group may be only a fragment of its pathway.

1. 5,6-dihydro-5-fluorouracil amidohydrolase, EC 3.5.2.2
   H2O + 5-Fluorodihydrouracil <=> H+ + 2-Fluoro-3-ureidopropionic acid  (cytosol_0)
   Genes: (fig|399742.10.peg.4223) or (fig|399742.10.peg.467)

2. 5 fluorouridine monophosphate diphosphate phospho alpha D ribosyl transferase, EC 2.4.2.10
   PRPP + 5-FU <=> PPi + 5-Fluorouridine monophosphate  (cytosol_0)
   Genes: fig|399742.10.peg.3011

3. 5'-deoxy-5-fluorocytidine aminohydrolase, EC 3.5.4.5
   H2O + H+ + 5'-Deoxy-5-fluorocytidine <=> NH3 + Doxifluridine  (cytosol_0)
   Genes: fig|399742.10.peg.1124

Subsystem: Drug metabolism - other enzymes